Arginine and proline metabolism in Lactobacillus coryniformis subsp. coryniformis CECT 5711
Subsystem of AGORA 1.03 Lactobacillus coryniformis subsp. coryniformis CECT 5711, a genome-scale metabolic model of Lactobacillus coryniformis subsp. coryniformis CECT 5711. It holds 18 reactions and 16 genes.

1. N-acetylornithine carbamoyltransferase
   N(2)-acetyl-L-ornithine + Carbamoyl phosphate => N-Acetyl-L-citrulline + phosphate  (cytosol)
   Genes: g.25201.CDS.1759

2. acetylornithine transaminase, EC 2.6.1.11
   N(2)-acetyl-L-ornithine + 2-Oxoglutarate <=> 2-acetamido-5-oxopentanoate + L-glutamate(1-)  (cytosol)
   Genes: g.25201.CDS.606

3. glutamate 5-kinase, EC 2.7.2.11
   ATP + L-glutamate(1-) => ADP + L-Glutamate 5-phosphate  (cytosol)
   Genes: g.25201.CDS.1684

4. Glutamate-5-semialdehyde dehydrogenase, reversible
   L-Glutamate 5-phosphate + H+ + NADPH <=> L-Glutamate 5-semialdehyde + NADP+ + phosphate  (cytosol)
   Genes: g.25201.CDS.1037

5. ornithine transacetylase, EC 2.3.1.35
   N(2)-acetyl-L-ornithine + L-glutamate(1-) <=> N-acetyl-L-glutamate(2-) + Ornithine  (cytosol)
   Genes: g.25201.CDS.623

6. acetylglutamate kinase, EC 2.7.2.8
   N-acetyl-L-glutamate(2-) + ATP => N-acetyl-L-gamma-glutamyl phosphate(3-) + ADP  (cytosol)
   Genes: g.25201.CDS.220 or g.25201.CDS.220

7. putative succinylornthine synthesis (hypothetical reaction)
   Ornithine + Succinate => H2O + N2-Succinyl-L-ornithine  (cytosol)

8. N-succinyl-L-ornithine transcarbamylase
   Carbamoyl phosphate + N2-Succinyl-L-ornithine => phosphate + N-succinyl-L-citrulline  (cytosol)

9. N-succinyl-L-citrulline desuccinylase (spontaneous)
   H2O + N-succinyl-L-citrulline => L-citrulline + H+ + Succinate  (cytosol)

10. allophanate hydrolase, EC 3.5.1.54
   Allophanate + H2O + 3 H+ => 2 CO2 + 2 Ammonium  (cytosol)
   Genes: g.25201.CDS.2608 and g.25201.CDS.2327

11. L-Erythro-4-Hydroxyglutamate:2-Oxoglutarate Aminotransferase, EC 2.6.1.23
   2-Oxoglutarate + erythro-4-hydroxy-L-glutamate(1-) => 4-hydroxy-2-oxoglutarate(2-) + L-glutamate(1-)  (cytosol)
   Genes: g.25201.CDS.462 or g.25201.CDS.1972 or g.25201.CDS.1660 or g.25201.CDS.362

12. gamma-glutamyl-gamma aminobutyric acid dehydrogenase, EC 1.2.1.-
   gamma-glutamyl-gamma-butyraldehyde + H2O + NADP+ <=> gamma-glutamyl-gamma aminobutyric acid + 2 H+ + NADPH  (cytosol)
   Genes: g.25201.CDS.2193

13. Gamma-glutamyl-gamma aminobutyric acid dehydrogenase, NAD
   gamma-glutamyl-gamma-butyraldehyde + H2O + NAD+ <=> gamma-glutamyl-gamma aminobutyric acid + 2 H+ + NADH  (cytosol)
   Genes: g.25201.CDS.2193

14. methylthioadenosine nucleosidase, EC 3.2.2.16, 3.2.2.9
   5-Methylthioadenosine + H2O => 5-Methylthio-D-ribose + Adenine  (cytosol)
   Genes: g.25201.CDS.317 and g.25201.CDS.317

15. L-ProlineNADP+ 5-oxidoreductase
   NADP+ + L-proline <=> 1-Pyrroline-5-carboxylate + 2 H+ + NADPH  (cytosol)
   Genes: g.25201.CDS.2128

16. L-ProlineNAD+ 5-Oxidoreductase, EC 1.5.1.2, 1.5.99.8
   NAD+ + L-proline => 1-Pyrroline-5-carboxylate + 2 H+ + NADH  (cytosol)
   Genes: g.25201.CDS.2128

17. Spermidine acetyltransferase, EC 2.3.1.57
   Acetyl-CoA + Spermidine => N(1)-acetylspermidinium(2+) + CoA + H+  (cytosol)
   Genes: g.25201.CDS.1343

18. Spermidine acetyltransferase (N8), EC 2.3.1.57, 2.6.1.29
   Acetyl-CoA + Spermidine => CoA + H+ + N(8)-acetylspermidinium(2+)  (cytosol)
   Genes: g.25201.CDS.1343

Genes: g.25201.CDS.220, g.25201.CDS.1759, g.25201.CDS.606, g.25201.CDS.2608, g.25201.CDS.2327, g.25201.CDS.462, g.25201.CDS.1972, g.25201.CDS.1660, g.25201.CDS.362, g.25201.CDS.1037, g.25201.CDS.2193, g.25201.CDS.1684, g.25201.CDS.317, g.25201.CDS.623, g.25201.CDS.2128, g.25201.CDS.1343